One subsystem of Generated by homology with MetaCyc database (JunGeng/Microbiota-D3), a genome-scale metabolic model of Streptococcus gallolyticus subsp. gallolyticus DSM 16831: 3 reactions and 3 genes.

- 2-deoxy-alpha-D-ribose 1-phosphate ⇌ DEOXY-RIBOSE-5P in the system. deoxyribose 1,5-phosphomutase;phosphodeoxyribomutase (EC 5.4.2.7), encoded by FOC63_RS08980 [WP_009854052.1]. Rhea 27661; KEGG R02749.
- DEOXY-RIBOSE-5P ⇌ acetaldehyde + D-glyceraldehyde 3-phosphate in the system. deoxyribose-phosphate aldolase (EC 4.1.2.4), encoded by WP_074580979.1. Rhea 12824; KEGG R01066.
- acetaldehyde + coenzyme A + NAD+ ⇌ acetyl-CoA + NADH + H+ in the system. acetaldehyde dehydrogenase (acylating);acetaldehyde dehydrogenase (acetylating);acylating aldehyde dehydrogenase (EC 1.2.1.10), encoded by adhE [WP_009853352.1]. Rhea 23291; KEGG R00228.

Genes: WP_074580979.1, FOC63_RS08980, adhE

Subsystem: 2'-deoxy-alpha-D-ribose 1-phosphate degradation